One subsystem of iECDH10B_1368 (pascalaldo/bigg_models_data), a genome-scale metabolic model of an organism or community that the file does not name: 9 reactions and 10 genes.

1. Glycolaldehyde dehydrogenase, EC 1.2.1.21
   H2O + NAD+ + Glycolaldehyde → 2 H+ + NADH + Glycolate  (cytosol)
   Genes: ECDH10B_1541

2. Aminomethyltransferase, EC 2.1.2.10
   5-Formyltetrahydrofolate + H+ → 5,10-Methenyltetrahydrofolate + H2O  (cytosol)
   Genes: ECDH10B_3086

3. methenyltetrahydrofolate cyclohydrolase, EC 1.5.1.15, 3.5.4.9
   H2O + 5,10-Methenyltetrahydrofolate ⇌ 10-Formyltetrahydrofolate + H+  (cytosol)
   Genes: ECDH10B_0485

4. formyltetrahydrofolate deformylase, EC 3.5.1.10
   H2O + 10-Formyltetrahydrofolate → H+ + Formate + 5,6,7,8-Tetrahydrofolate  (cytosol)
   Genes: ECDH10B_1292

5. formate-tetrahydrofolate ligase, EC 6.3.4.3
   Formate + 5,6,7,8-Tetrahydrofolate + ATP → 10-Formyltetrahydrofolate + ADP + Phosphate  (cytosol)

6. Glycine Cleavage System, EC 1.4.4.2, 1.8.1.4, 2.1.2.10
   NAD+ + 5,6,7,8-Tetrahydrofolate + Glycine → 5,10-Methylenetetrahydrofolate + NADH + CO2 + Ammonium  (cytosol)
   Genes: ECDH10B_3078 and ECDH10B_3077 and gcvT and ECDH10B_0096

7. methylenetetrahydrofolate dehydrogenase (NADP), EC 1.5.1.5
   5,10-Methylenetetrahydrofolate + NADP+ ⇌ 5,10-Methenyltetrahydrofolate + NADPH  (cytosol)
   Genes: ECDH10B_0485

8. Tetrahydrofolate aminomethyltransferase, EC 2.1.2.10
   H2O + 5,10-Methenyltetrahydrofolate → H+ + 5-Formyltetrahydrofolate  (cytosol)
   Genes: ECDH10B_2718

9. 5,10-methylenetetrahydrofolate reductase (NADH), EC 1.5.1.20
   5,10-Methylenetetrahydrofolate + 2 H+ + NADH → NAD+ + 5-Methyltetrahydrofolate  (cytosol)
   Genes: ECDH10B_4130

Subsystem: Folate Metabolism